# Cardiolipin Biosynthesis CL(20:2(11Z,14Z)/20:4(5Z,8Z,11Z,14Z)/16:1(9Z)/20:3(11Z,14Z,17Z)) (PW341463)

Organism: Mus musculus
Category: Metabolic
Propagated by homology from PW251910

## Summary
Cardiolipin (CL) is an important component of the inner mitochondrial membrane where it constitutes about 20% of the total lipid composition. It is essential for the optimal function of numerous enzymes that are involved in mitochondrial energy metabolism (Wikipedia). Cardiolipin biosynthesis occurs mainly in the mitochondria, but there also exists an alternative synthesis route for CDP-diacylglycerol that takes place in the endoplasmic reticulum. This second route may supplement this pathway. All membrane-localized enzymes are coloured dark green in the image. First, dihydroxyacetone phosphate (or glycerone phosphate) from glycolysis is used by the cytosolic enzyme glycerol-3-phosphate dehydrogenase [NAD(+)] to synthesize sn-glycerol 3-phosphate. Second, the mitochondrial outer membrane enzyme glycerol-3-phosphate acyltransferase esterifies an acyl-group to the sn-1 position of sn-glycerol 3-phosphate to form 1-acyl-sn-glycerol 3-phosphate (lysophosphatidic acid or LPA). Third, the enzyme 1-acyl-sn-glycerol-3-phosphate acyltransferase converts LPA into phosphatidic acid (PA or 1,2-diacyl-sn-glycerol 3-phosphate) by esterifying an acyl-group to the sn-2 position of the glycerol backbone. PA is then transferred to the inner mitochondrial membrane to continue cardiolipin synthesis. Fourth, magnesium-dependent phosphatidate cytidylyltransferase catalyzes the conversion of PA into CDP-diacylglycerol. Fifth, CDP-diacylglycerol--glycerol-3-phosphate 3-phosphatidyltransferase synthesizes phosphatidylglycerophosphate (PGP). Sixth, phosphatidylglycerophosphatase and protein-tyrosine phosphatase dephosphorylates PGP to form phosphatidylglycerol (PG). Last, cardiolipin synthase catalyzes the synthesis of cardiolipin by transferring a phosphatidyl group from a second CDP-diacylglycerol to PG. It requires a divalent metal cation cofactor.

## Reactions among these elements
1. Dihydroxyacetone phosphate + NADH => Glycerol 3-phosphate + NAD; catalysed by Glycerol-3-phosphate dehydrogenase [NAD(+)], cytoplasmic (Gpd1)
2. Eicosadienoyl-CoA + Glycerol 3-phosphate => Coenzyme A + LysoPA(20:2(11Z,14Z)/0:0); catalysed by Glycerol-3-phosphate acyltransferase (Gpam)
3. LysoPA(20:2(11Z,14Z)/0:0) + Arachidonyl-CoA => Coenzyme A + PA(20:2(11Z,14Z)/20:4(5Z,8Z,11Z,14Z)); catalysed by 1-Acyl-sn-glycerol-3-phosphate acyltransferase epsilon

## Proteins
Glycerol-3-phosphate dehydrogenase [NAD(+)], cytoplasmic (Gpd1, P13707); Glycerol-3-phosphate dehydrogenase [NAD(+)], cytoplasmic (Gpd1, Q5DTS5); 1-Acyl-sn-glycerol-3-phosphate acyltransferase epsilon (Agpat5, Q9D1E8); 1-acyl-sn-glycerol-3-phosphate acyltransferase epsilon (Agpat5, Q8CGN6); Phosphatidate cytidylyltransferase 2 (Cds2, Q99L43); Phosphatidate cytidylyltransferase 2 (Cds2, Q6NSU1); CDP-diacylglycerol--glycerol-3-phosphate 3-phosphatidyltransferase, mitochondrial (Pgs1, Q8BHF7); CDP-diacylglycerol--glycerol-3-phosphate 3-phosphatidyltransferase, mitochondrial (Pgs1, Q8R4R7); Phosphatidylglycerophosphatase and protein-tyrosine phosphatase 1 (Ptpmt1, Q66GT5); Phosphatidylglycerophosphatase and protein-tyrosine phosphatase 1 (Ptpmt1, Q9D622); Glycerol-3-phosphate acyltransferase; Cardiolipin synthase

## Genes in the diagram
Gpam, Crls1

## Metabolites
Arachidonyl-CoA; Coenzyme A; Cytidine monophosphate; Cytidine triphosphate; Dihydroxyacetone phosphate; Eicosadienoyl-CoA; Glycerol 3-phosphate; Hydrogen Ion; LysoPA(20:2(11Z,14Z)/0:0); NAD; NADH; PA(20:2(11Z,14Z)/20:4(5Z,8Z,11Z,14Z)); PG(16:0/16:0); Phosphate; Pyrophosphate; Water